beta-Lactam resistance - Chlamydia pecorum P787
KEGG pathway cpec01501
Organism: Chlamydia pecorum P787 (Prokaryotes > Bacteria > Chlamydiota > Chlamydia)
Genes are placed on KEGG's reference pathway by orthology. The organism may not use every step.
Class: Human Diseases > Drug resistance: antimicrobial

Interactions and regulation (reference wiring, genes placed by orthology)
  Key: -> activation, -| inhibition, => induced expression, =| repressed expression, --- binding, -+- dissociation, ..> indirect effect, -/- lost interaction, ... state change.
  beta-Lactam antibiotics -| CPE3_0364 [ftsI]
  beta-Lactam antibiotics -> CPE3_0574 [oppA] group (CPE3_0574 [oppA], CPE3_0575 [oppA], CPE3_0578 [oppB], CPE3_0579 [oppC], CPE3_0581 [oppD], CPE3_0580 [oppF]) (indirect effect)

Genes
  CPE3_0574: oligopeptide binding protein [K15580]
  CPE3_0575: oligopeptide binding protein [K15580]
  CPE3_0578: peptide ABC transporter, permease protein [K15581]
  CPE3_0579: peptide ABC transporter, permease protein [K15582]
  CPE3_0581: peptide ABC transporter, ATP-binding protein [K15583]
  CPE3_0580: peptide ABC transporter, ATP-binding protein [K10823]
  CPE3_0364: penicillin-binding protein [K03587; EC 3.4.16.4]
